One subsystem of Lactobacillus sakei strain MFPB16A1401 (Tjmoutinho/Lactobacillus), a genome-scale metabolic model of Latilactobacillus sakei: 5 reactions and 5 genes.
The model file names no subsystems; reactions are grouped by the subsystem or pathway that their identifiers have in BiGG, VMH, KEGG or MetaCyc, so a group may be only a fragment of its pathway.

- H2O + N-Acetyl-L-aspartate <=> Acetate + L-Aspartate in the cytosol. N-Acetyl-L-aspartate amidohydrolase (EC 3.5.1.15), encoded by 1599__SBML_DOTFSBML_DOT__peg_._1855.
- 2-Oxoglutarate + L-Aspartate <=> L-Glutamate + Oxaloacetate in the cytosol. L-Aspartate:2-oxoglutarate aminotransferase (EC 2.6.1.1), encoded by 1599__SBML_DOTFSBML_DOT__peg_._388.
- ATP + NH3 + L-Glutamate => ADP + Phosphate + L-Glutamine + H+ in the cytosol. L-Glutamate:ammonia ligase (ADP-forming) (EC 6.3.1.2), encoded by 1599__SBML_DOTFSBML_DOT__peg_._1388.
- H2O + 2 ATP + CO2 + NH3 <=> 2 ADP + Phosphate + 3 H+ + Carbamoylphosphate in the cytosol. Carbon-dioxide:ammonia ligase (ADP-forming,carbamate-phosphorylating) (EC 6.3.4.16, 6.3.4.16-), encoded by 1599__SBML_DOTFSBML_DOT__peg_._1714.
- H2O + L-Asparagine => NH3 + L-Aspartate in the cytosol. L-Asparagine amidohydrolase (EC 3.5.1.1, 3.5.1.38), encoded by 1599__SBML_DOTFSBML_DOT__peg_._360.

Genes: 1599__SBML_DOTFSBML_DOT__peg_._1855, 1599__SBML_DOTFSBML_DOT__peg_._1388, 1599__SBML_DOTFSBML_DOT__peg_._1714, 1599__SBML_DOTFSBML_DOT__peg_._388, 1599__SBML_DOTFSBML_DOT__peg_._360

Subsystem: Alanine, aspartate and glutamate metabolism